Lipopolysaccharide biosynthesis in Segatella oris
Subsystem of 28135.5 (emmamglass/PATHGENN), a genome-scale metabolic model of Segatella oris. It holds 13 reactions and 16 genes.
The model file names no subsystems; reactions are grouped by the subsystem or pathway that their identifiers have in BiGG, VMH, KEGG or MetaCyc, so a group may be only a fragment of its pathway.
Identifiers like poc:NCTC13071_01896 are KEGG genes, often of other species, which seem to stand in for this genome's matching genes.

1. 2-Dehydro-3-deoxy-D-octonate-8-phosphate, EC 2.5.1.55, 4.1.2.16
   D-Arabinose5-phosphate + H2O + Phosphoenolpyruvate -> 3-Deoxy-D-manno-octulosonate8-phosphate + Phosphate  (cytosol)
   Genes: poc:NCTC13071_01896

2. 3-Deoxy-Manno-Octulosonate-8-Phosphatase, EC 3.1.3.45
   H2O + 3-Deoxy-D-manno-octulosonate8-phosphate -> Phosphate + KDO  (cytosol)
   Genes: poc:NCTC13071_01567

3. CTP:3-deoxy-D-manno-octulosonate cytidylyltransferase, EC 2.7.7.38
   KDO + CTP -> CMP-KDO + PPi + H+  (cytosol)
   Genes: poc:NCTC13071_01407 or lyj:FKV23_08795

4. Cmp-3-Deoxy-D-Manno-Oct-2-Ulosonate:(Kdo)-Lipid Iva 3-Deoxy-D-Manno-Oct-2-Ulosonate Transferase, EC 2.4.99.13
   KDO-lipid IV(A) + CMP-KDO <-> kdo2-lipid iva + CMP + H+  (cytosol)
   Genes: hor:Hore_18890 or poc:NCTC13071_02495

5. LAUROYLACYLTRAN-RXN, EC 2.3.1.-, 2.3.1.241
   kdo2-lipid iva + Dodecanoyl-ACP <-> Lauroyl-KDO2-lipid IV(A) + ACP  (cytosol)
   Genes: gsu:GSU0243 or poc:NCTC13071_00549

6. Endotoxin Synthesis (myristoyl transferase), EC 2.3.1.-
   kdo2-lipid a + ACP <-> Lauroyl-KDO2-lipid IV(A) + Myristoyl-ACP  (cytosol)
   Genes: btrh:F543_17070

7. (3R)-3-Hydroxymyristoyl-[Acyl-Carrier Protein]:Udp-3-O-[(3R)-3-Hydroxymyristoyl]-Alpha-D-Glucosamine N-Acetyltransferase, EC 2.3.1.191
   UDP-2,3-bis(3-hydroxytetradecanoyl)glucosamine + ACP <-> UDP-3-O-(beta-hydroxymyristoyl)-D-glucosamine + HMA  (cytosol)
   Genes: poc:NCTC13071_01546

8. LpxC deacetylase, EC 3.5.1.108
   H2O + UDP-3-O-(beta-hydroxymyristoyl)-N-acetylglucosamine <-> Acetate + UDP-3-O-(beta-hydroxymyristoyl)-D-glucosamine  (cytosol)
   Genes: poc:NCTC13071_01547

9. (R)-3-Hydroxytetradecanoly-[Acyl-Carrier-Protein]:Udp-N-Acetyl-Glucosamine 3-O-(3-Hydroxytetradecanoyl)Transferase, EC 2.3.1.129
   UDP-N-acetylglucosamine + H+ + HMA <-> UDP-3-O-(beta-hydroxymyristoyl)-N-acetylglucosamine + ACP  (cytosol)
   Genes: poc:NCTC13071_01548 or poc:NCTC13071_02408

10. Cmp-3-Deoxy-D-Manno-Oct-2-Ulosonate:Lipid Iva 3-Deoxy-D-Manno-Oct-2-Ulosonate Transferase, EC 2.4.99.12
   Lipid IV(A) + CMP-KDO <-> KDO-lipid IV(A) + CMP + H+  (cytosol)
   Genes: hor:Hore_18890 or poc:NCTC13071_02495

11. Udp-2,3-Diacylglucosamine Pyrophosphatase, EC 3.6.1.54
   H2O + UDP-2,3-bis(3-hydroxytetradecanoyl)glucosamine -> 2 H+ + UMP + Lipid X  (cytosol)
   Genes: poc:NCTC13071_02551

12. Udp-2,3-Bis(3-Hydroxytetradecanoyl)Glucosamine:2,3-Bis-(3-Hydroxytetradecanoyl)-Alpha-D-Glucosaminyl-1-Phosphate 2,3-Bis(3-Hydroxytetradecanoyl)-Glucosaminyltransferase, EC 2.4.1.182
   Lipid X + UDP-2,3-bis(3-hydroxytetradecanoyl)glucosamine <-> Lipid A disaccharide + UDP  (cytosol)
   Genes: poc:NCTC13071_00158

13. Lipid-A 4'-Kinase, EC 2.7.1.130
   ATP + Lipid A disaccharide <-> ADP + H+ + Lipid IV(A)  (cytosol)
   Genes: poc:NCTC13071_01950